Pathway: Thiamine metabolism - Corynebacterium pseudotuberculosis 258
KEGG pathway coe00730
Organism: Corynebacterium pseudotuberculosis 258 (Prokaryotes > Bacteria > Actinomycetota > Corynebacterium)
Genes are placed on KEGG's reference pathway by orthology. The organism may not use every step.
Class: Metabolism > Metabolism of cofactors and vitamins

[Reactions]
- Thiamin monophosphate => Thiamin diphosphate. ATP + Thiamin monophosphate <=> ADP + Thiamin diphosphate (R00617, EC 2.7.4.16). Catalysed by thiamine-monophosphate kinase: CP258_04765.
- Thiamin monophosphate => Thiamine. Thiamin monophosphate + H2O <=> Thiamine + Orthophosphate (R02135, EC 3.1.3.100). Catalysed by ribosome biogenesis GTPase / thiamine phosphate phosphatase: rsgA (CP258_02795).
- Thiamin diphosphate => Thiamin monophosphate. Thiamin diphosphate + H2O <=> Thiamin monophosphate + Orthophosphate (R00615, EC 3.6.1.-). Catalysed by ribosome biogenesis GTPase / thiamine phosphate phosphatase: rsgA.
- Thiamin diphosphate => Thiamin triphosphate. Thiamin diphosphate + ADP <=> Thiamin triphosphate + AMP (R11319, EC 2.7.4.3). Catalysed by adenylate kinase: CP258_02095.
- D-Glyceraldehyde 3-phosphate + Pyruvate => 1-Deoxy-D-xylulose 5-phosphate. Pyruvate + D-Glyceraldehyde 3-phosphate <=> 1-Deoxy-D-xylulose 5-phosphate + CO2 (R05636, EC 2.2.1.7). Catalysed by 1-deoxy-D-xylulose-5-phosphate synthase: dxs (CP258_06235).
- [Enzyme]-cysteine + L-Cysteine => [Enzyme]-S-sulfanylcysteine. [Enzyme]-cysteine + L-Cysteine <=> [Enzyme]-S-sulfanylcysteine + L-Alanine (R07460, EC 2.8.1.7). Catalysed by cysteine desulfurase: CP258_04500.
